superpathway of adenosylcobalamin salvage from cobinamide I in an organism or community that the file does not name
Subsystem of output_orthofinder_from_IAI1 (PaulineGHG/aucomana), a genome-scale metabolic model of an organism or community that the file does not name. It holds 5 reactions and 4 genes.

- adenosylcobinamide + ATP => H+ + adenosyl-cobinamide phosphate + ADP in the cytosol. bifunctional cobinamide kinase and cobinamide phosphate guanylyltransferase, encoded by SF2061.
- H+ + adenosyl-cobinamide phosphate + GTP => adenosylcobinamide-GDP + diphosphate in the cytosol. bifunctional cobinamide kinase and cobinamide phosphate guanylyltransferase, encoded by SF2061.
- adenosylcobinamide-GDP + α-ribazole 5'-phosphate => adenosylcobalamin 5'-phosphate + GMP + H+ in the cytosol. cobalamin 5'-phosphate synthase, encoded by SF2060.
- adenosylcobalamin 5'-phosphate + H2O => adenosylcobalamin + phosphate in the cytosol. putative phosphatase with phosphoglycerate mutase domain, encoded by SF0643.
- β-nicotinate D-ribonucleotide + 5,6-dimethylbenzimidazole => α-ribazole 5'-phosphate + nicotinate + H+ in the cytosol. nicotinate-nucleotide dimethylbenzimidazole-P phophoribosyl transferase, encoded by SF2059.

Genes: SF2060, SF2061, SF2059, SF0643